SRR9205836.asm1 (Gibbons-Lab/2021_microbiome_course_data): Butanoate metabolism
Organism: an organism or community that the file does not name
16 reactions and 17 genes.
The model file names no subsystems; reactions are grouped by the subsystem or pathway that their identifiers have in BiGG, VMH, KEGG or MetaCyc, so a group may be only a fragment of its pathway.

1. AAAN
   Acetaldehyde + Acetyl-CoA + H+ + NADH ⇌ S-acetoin + CoA + NAD+  (cytosol)
   Genes: k141_27_66 and k141_27_69

2. Alcohol dehydrogenase (butanol) NADP depnedent, EC 1.1.1.-, 1.1.1.1, 1.1.1.188, 1.1.1.2, 1.1.1.21
   Butanol + NADP+ → Butanal + H+ + NADPH  (cytosol)
   Genes: k141_44_91

3. Butanol synthase, EC 1.1.1.-
   Butanal + H+ + NADH ⇌ 1-Butanol + NAD+  (cytosol)
   Genes: k141_24_7 or k141_41_370 or k141_44_17 or k141_44_91 or k141_52_16

4. Butanol synthase (NADPH), EC 1.1.1.-, 1.1.1.1, 1.1.1.188, 1.1.1.2, 1.1.1.21
   Butanal + H+ + NADPH → 1-Butanol + NADP+  (cytosol)
   Genes: k141_44_91

5. 3-HYDROXYBUTYRATE-DEHYDROGENASE-RXN, EC 1.1.1.30
   (R)-3-Hydroxybutanoate + NAD+ ⇌ Acetoacetate + H+ + NADH  (cytosol)
   Genes: k141_52_16 or k141_60_72

6. R R  butanediol dehydrogenase, EC 1.1.1.4
   R R 2 3 Butanediol + NAD+ ⇌ R Acetoin + H+ + NADH  (cytosol)
   Genes: k141_41_387 or k141_9_163

7. Acetoin dehydrogenase, EC 1.1.1.303
   R Acetoin + NAD+ → Diacetyl + H+ + NADH  (cytosol)
   Genes: k141_41_387 or k141_60_72

8. ACTD_1
   Diacetyl + NADH + H+ → R Acetoin + NAD+  (cytosol)
   Genes: k141_37_17

9. Acetoin dehydrogenase
   R Acetoin + NADP+ → Diacetyl + H+ + NADPH  (cytosol)
   Genes: k141_41_387 or k141_60_72

10. SAOR
   Diacetyl + NADH + H+ → S-acetoin + NAD+  (cytosol)
   Genes: k141_37_17

11. Butyrate kinase, EC 2.7.2.7
   ATP + Butyrate (n-C4:0) ⇌ ADP + Butanoyl phosphate  (cytosol)
   Genes: k141_33_3

12. Phosphate butyryltransferase, EC 2.3.1.19
   Butanoyl-CoA + Phosphate ⇌ Butanoyl phosphate + CoA  (cytosol)
   Genes: k141_33_4 or k141_44_291

13. HCO3 equilibration reaction, EC 4.2.1.1
   CO2 + H2O ⇌ H+ + Bicarbonate  (cytosol)
   Genes: k141_12_17 or k141_18_363 (can also be spontaneous)

14. T2ECR
   Crotonoyl-CoA + H+ + NADPH → Butanoyl-CoA + NADP+  (cytosol)
   Genes: k141_43_28

15. BNOCA
   Butanoyl-CoA + H+ + NADPH → Butanal + CoA + NADP+  (cytosol)
   Genes: k141_44_91

16. Butyryl-coA reductase (NADH), EC 1.2.1.10, 1.2.1.57, 1.2.1.87
   Butanoyl-CoA + H+ + NADH → Butanal + CoA + NAD+  (cytosol)
   Genes: k141_44_91